Pathway: Nucleotide metabolism - Mariniflexile litorale
KEGG pathway mlil01232
Organism: Mariniflexile litorale (Prokaryotes > Bacteria > Bacteroidota > Mariniflexile)
Derived from the reference map by orthology, which does not show that the pathway is active here.
Only part of this genome's gene assignments is listed here.
Class: Pathway map

## Deoxyribonucleotide biosynthesis, ADP/GDP/CDP/UDP => dATP/dGTP/dCTP/dUTP (module M00053, complete in this genome)
1. ADP => dADP. dADP + Thioredoxin disulfide + H2O <=> Thioredoxin + ADP (R02017, EC 1.17.4.1). Catalysed by ribonucleoside-diphosphate reductase alpha chain: QLS71_007515, QLS71_011200; ribonucleoside-diphosphate reductase beta chain: QLS71_007520.
2. dADP <=> dATP. ATP + dADP <=> ADP + dATP (R01137, EC 2.7.4.6). Catalysed by nucleoside-diphosphate kinase: QLS71_003275.
3. New starting compound: GDP => dGDP. dGDP + Thioredoxin disulfide + H2O <=> GDP + Thioredoxin (R02019, EC 1.17.4.1). Catalysed by ribonucleoside-diphosphate reductase alpha chain: QLS71_007515, QLS71_011200; ribonucleoside-diphosphate reductase beta chain: QLS71_007520.
4. dGDP <=> dGTP. ATP + dGDP <=> ADP + dGTP (R01857, EC 2.7.4.6). Catalysed by nucleoside-diphosphate kinase: QLS71_003275.
5. New starting compound: CDP => dCDP. dCDP + Thioredoxin disulfide + H2O <=> Thioredoxin + CDP (R02024, EC 1.17.4.1). Catalysed by ribonucleoside-diphosphate reductase alpha chain: QLS71_007515, QLS71_011200; ribonucleoside-diphosphate reductase beta chain: QLS71_007520.
6. dCDP <=> dCTP. ATP + dCDP <=> ADP + dCTP (R02326, EC 2.7.4.6). Catalysed by nucleoside-diphosphate kinase: QLS71_003275.
7. New starting compound: UDP <=> dUDP. dUDP + Thioredoxin disulfide + H2O <=> Thioredoxin + UDP (R02018, EC 1.17.4.1). Catalysed by ribonucleoside-diphosphate reductase alpha chain: QLS71_007515, QLS71_011200; ribonucleoside-diphosphate reductase beta chain: QLS71_007520.
8. dUDP <=> dUTP. ATP + dUDP <=> ADP + dUTP (R02331, EC 2.7.4.6). Catalysed by nucleoside-diphosphate kinase: QLS71_003275.

## Guanine ribonucleotide biosynthesis, IMP => GDP,GTP (module M00050, complete in this genome)
1. IMP => Xanthosine 5'-phosphate. IMP + NAD+ + H2O <=> Xanthosine 5'-phosphate + NADH + H+ (R01130, EC 1.1.1.205). Catalysed by IMP dehydrogenase: guaB (QLS71_019020).
2. Xanthosine 5'-phosphate => GMP. ATP + Xanthosine 5'-phosphate + Ammonia <=> AMP + Diphosphate + GMP (R01230, EC 6.3.5.2). Catalysed by GMP synthase (glutamine-hydrolysing): guaA (QLS71_017430). Alternatively: ATP + Xanthosine 5'-phosphate + L-Glutamine + H2O <=> AMP + Diphosphate + GMP + L-Glutamate (R01231, EC 6.3.5.2). Catalysed by GMP synthase (glutamine-hydrolysing): guaA.
3. GMP <=> GDP. ATP + GMP <=> ADP + GDP (R00332, EC 2.7.4.8). Catalysed by guanylate kinase: gmk (QLS71_007860).
4. GDP <=> GTP. ATP + GDP <=> ADP + GTP (R00330, EC 2.7.4.6). Catalysed by nucleoside-diphosphate kinase: QLS71_003275.

## Pyrimidine ribonucleotide biosynthesis, UMP => UDP/UTP,CDP/CTP (module M00052, complete in this genome)
1. UMP <=> UDP. ATP + UMP <=> ADP + UDP (R00158, EC 2.7.4.22). Catalysed by uridylate kinase: pyrH (QLS71_008665).
2. UDP <=> UTP. ATP + UDP <=> ADP + UTP (R00156, EC 2.7.4.6). Catalysed by nucleoside-diphosphate kinase: QLS71_003275.
3. UTP => CTP. ATP + UTP + Ammonia <=> ADP + Orthophosphate + CTP (R00571, EC 6.3.4.2). Catalysed by CTP synthase: QLS71_017410. Alternatively: ATP + UTP + L-Glutamine + H2O <=> ADP + Orthophosphate + CTP + L-Glutamate (R00573, EC 6.3.4.2). Catalysed by CTP synthase: QLS71_017410.
4. CTP <=> CDP. ATP + CDP <=> ADP + CTP (R00570, EC 2.7.4.6). Catalysed by nucleoside-diphosphate kinase: QLS71_003275.

## Adenine ribonucleotide biosynthesis, IMP => ADP,ATP (module M00049, complete in this genome)
1. IMP => N6-(1,2-Dicarboxyethyl)-AMP. GTP + IMP + L-Aspartate <=> GDP + Orthophosphate + N6-(1,2-Dicarboxyethyl)-AMP (R01135, EC 6.3.4.4). Catalysed by adenylosuccinate synthase: QLS71_013570.
2. N6-(1,2-Dicarboxyethyl)-AMP => AMP. N6-(1,2-Dicarboxyethyl)-AMP <=> Fumarate + AMP (R01083, EC 4.3.2.2). Catalysed by adenylosuccinate lyase: purB (QLS71_011385).
3. AMP <=> ADP. ATP + AMP <=> 2 ADP (R00127, EC 2.7.4.3). Catalysed by adenylate kinase: QLS71_010125.
4. ADP <=> ATP. ATP + NDP <=> ADP + Nucleoside triphosphate (R00331, EC 2.7.4.6). Catalysed by nucleoside-diphosphate kinase: QLS71_003275.

## Pyrimidine deoxyribonucleotide biosynthesis, UDP => dTTP (module M00938, partly present)
1. UDP <=> dUDP. Reaction R02018 (QLS71_007515, QLS71_011200, QLS71_007520), as in step 7 of module M00053.
2. dUDP <=> dUTP. Reaction R02331 (QLS71_003275), as in step 8 of module M00053.
3. dUTP => dUMP. dUTP + H2O <=> dUMP + Diphosphate (R02100, EC 3.6.1.23). Catalysed by dUTP diphosphatase: dut (QLS71_006645).
4. dUMP => dTMP. dUMP + 5,10-Methylenetetrahydrofolate <=> Dihydrofolate + dTMP (R02101, EC 2.1.1.45). Catalysed by thymidylate synthase: QLS71_004775.
5. dTMP => dTDP. Reaction R02094.
6. dTDP <=> dTTP. ATP + dTDP <=> ADP + dTTP (R02093, EC 2.7.4.6). Catalysed by nucleoside-diphosphate kinase: QLS71_003275.

## Guanine ribonucleotide degradation, GMP => Urate (module M00959, partly present)
1. GMP => Guanosine. GMP + H2O <=> Guanosine + Orthophosphate (R01227, EC 3.1.3.5). Catalysed by 5'-nucleotidase: QLS71_019145; 5'/3'-nucleotidase: surE (QLS71_010480).
2. Guanosine <=> Guanine. Guanosine + Orthophosphate <=> Guanine + alpha-D-Ribose 1-phosphate (R02147, EC 2.4.2.1). Catalysed by purine-nucleoside phosphorylase: QLS71_009870; purine-nucleoside phosphorylase: deoD (QLS71_015610); purine/pyrimidine-nucleoside phosphorylase: QLS71_007510.
3. Guanine => Xanthine. Reaction R01676.
4. Xanthine => Urate. Reaction R02103 or R02107.

## Further reactions
- IMP => Inosine. IMP + H2O <=> Inosine + Orthophosphate (R01126, EC 3.1.3.5). Catalysed by 5'-nucleotidase: QLS71_019145; 5'/3'-nucleotidase: surE.
- AMP => Adenosine. AMP + H2O <=> Adenosine + Orthophosphate (R00183, EC 3.1.3.5). Catalysed by 5'-nucleotidase: QLS71_019145; 5'/3'-nucleotidase: surE.
- Inosine <=> Hypoxanthine. Inosine + Orthophosphate <=> Hypoxanthine + alpha-D-Ribose 1-phosphate (R01863, EC 2.4.2.1). Catalysed by purine-nucleoside phosphorylase: QLS71_009870; purine-nucleoside phosphorylase: deoD; purine/pyrimidine-nucleoside phosphorylase: QLS71_007510.
- Adenine => Hypoxanthine. Adenine + H2O <=> Hypoxanthine + Ammonia (R01244, EC 3.5.4.2). Catalysed by adenine deaminase: ade (QLS71_014980).
- GMP => IMP. IMP + Ammonia + NADP+ <=> GMP + NADPH + H+ (R01134, EC 1.7.1.7). Catalysed by GMP reductase: QLS71_015495.
- dGTP => Deoxyguanosine. dGTP + H2O <=> Deoxyguanosine + Triphosphate (R01856, EC 3.1.5.1). Catalysed by dGTPase: dgt (QLS71_007475).
- dGMP => Deoxyguanosine. dGMP + H2O <=> Deoxyguanosine + Orthophosphate (R01968, EC 3.1.3.5). Catalysed by 5'-nucleotidase: QLS71_019145; 5'/3'-nucleotidase: surE.
- Deoxyguanosine <=> Guanine. Deoxyguanosine + Orthophosphate <=> Guanine + 2-Deoxy-D-ribose 1-phosphate (R01969, EC 2.4.2.1). Catalysed by purine-nucleoside phosphorylase: QLS71_009870; purine-nucleoside phosphorylase: deoD.
- dGMP <=> dGDP. ATP + dGMP <=> ADP + dGDP (R02090, EC 2.7.4.8). Catalysed by guanylate kinase: gmk.
- Uracil => UMP. UMP + Diphosphate <=> Uracil + 5-Phospho-alpha-D-ribose 1-diphosphate (R00966, EC 2.4.2.9). Catalysed by uracil phosphoribosyltransferase: upp (QLS71_006745); pyrimidine operon attenuation protein / uracil phosphoribosyltransferase: QLS71_001205, pyrR (QLS71_015760).
- UMP => Uridine. UMP + H2O <=> Uridine + Orthophosphate (R00963, EC 3.1.3.5). Catalysed by 5'-nucleotidase: QLS71_019145; 5'/3'-nucleotidase: surE.
- Uridine => UMP. ATP + Uridine <=> ADP + UMP (R00964, EC 2.7.1.48). Catalysed by uridine kinase: udk (QLS71_003145).
- Uridine => UMP. GTP + Uridine <=> GDP + UMP (R00968, EC 2.7.1.48). Catalysed by uridine kinase: udk.
- Uridine <=> Uracil. Uridine + Orthophosphate <=> Uracil + alpha-D-Ribose 1-phosphate (R01876, EC 2.4.2.2, 2.4.2.3). Catalysed by uridine phosphorylase: QLS71_014865; purine/pyrimidine-nucleoside phosphorylase: QLS71_007510.
- CMP => Cytidine. CMP + H2O <=> Cytidine + Orthophosphate (R00511, EC 3.1.3.5). Catalysed by 5'-nucleotidase: QLS71_019145; 5'/3'-nucleotidase: surE.
- Cytidine => CMP. ATP + Cytidine <=> ADP + CMP (R00513, EC 2.7.1.48). Catalysed by uridine kinase: udk.
- CMP <=> CDP. ATP + CMP <=> ADP + CDP (R00512, EC 2.7.4.25). Catalysed by CMP/dCMP kinase: cmk (QLS71_015745).
- Cytidine => CMP. GTP + Cytidine <=> GDP + CMP (R00517, EC 2.7.1.48). Catalysed by uridine kinase: udk.
- Cytidine => Uridine. Cytidine + H2O <=> Uridine + Ammonia (R01878, EC 3.5.4.5). Catalysed by cytidine deaminase: cdd (QLS71_009955).
- Cytidine <=> Cytosine. Cytidine + Orthophosphate <=> Cytosine + alpha-D-Ribose 1-phosphate (R02296, EC 2.4.2.2). Catalysed by purine/pyrimidine-nucleoside phosphorylase: QLS71_007510.
- dCMP => dUMP. dCMP + H2O <=> dUMP + Ammonia (R01663, EC 3.5.4.12). Catalysed by dCMP deaminase: QLS71_007560.
- dUMP => Deoxyuridine. dUMP + H2O <=> Deoxyuridine + Orthophosphate (R02102, EC 3.1.3.5). Catalysed by 5'-nucleotidase: QLS71_019145; 5'/3'-nucleotidase: surE.
- Deoxyuridine => dUMP. ATP + Deoxyuridine <=> ADP + dUMP (R02099, EC 2.7.1.21). Catalysed by thymidine kinase: QLS71_007295.
- dCMP => Deoxycytidine. dCMP + H2O <=> Deoxycytidine + Orthophosphate (R01664, EC 3.1.3.5). Catalysed by 5'-nucleotidase: QLS71_019145; 5'/3'-nucleotidase: surE.
- Deoxycytidine => dCMP. ATP + Deoxycytidine <=> ADP + dCMP (R01666, EC 2.7.1.74). Catalysed by deoxyadenosine/deoxycytidine kinase: QLS71_004675.
- dCMP <=> dCDP. ATP + dCMP <=> ADP + dCDP (R01665, EC 2.7.4.25). Catalysed by CMP/dCMP kinase: cmk.
- Deoxycytidine => Deoxyuridine. Deoxycytidine + H2O <=> Deoxyuridine + Ammonia (R02485, EC 3.5.4.5). Catalysed by cytidine deaminase: cdd.
- dTMP => Thymidine. dTMP + H2O <=> Thymidine + Orthophosphate (R01569, EC 3.1.3.5). Catalysed by 5'-nucleotidase: QLS71_019145; 5'/3'-nucleotidase: surE.
- Thymidine => dTMP. ATP + Thymidine <=> ADP + dTMP (R01567, EC 2.7.1.21). Catalysed by thymidine kinase: QLS71_007295.
- Thymidine <=> Thymine. Thymidine + Orthophosphate <=> Thymine + 2-Deoxy-D-ribose 1-phosphate (R01570, EC 2.4.2.2). Catalysed by purine/pyrimidine-nucleoside phosphorylase: QLS71_007510.
- Adenosine <=> Adenine. Adenosine + Orthophosphate <=> Adenine + alpha-D-Ribose 1-phosphate (R01561, EC 2.4.2.1). Catalysed by purine-nucleoside phosphorylase: QLS71_009870; purine-nucleoside phosphorylase: deoD; purine/pyrimidine-nucleoside phosphorylase: QLS71_007510.
- Xanthosine 5'-phosphate => Xanthosine. Xanthosine 5'-phosphate + H2O <=> Xanthosine + Orthophosphate (R02719, EC 3.1.3.5). Catalysed by 5'-nucleotidase: QLS71_019145; 5'/3'-nucleotidase: surE.
- Xanthosine <=> Xanthine. Xanthosine + Orthophosphate <=> Xanthine + alpha-D-Ribose 1-phosphate (R02297, EC 2.4.2.1). Catalysed by purine-nucleoside phosphorylase: QLS71_009870; purine-nucleoside phosphorylase: deoD; purine/pyrimidine-nucleoside phosphorylase: QLS71_007510.
- XTP => Xanthosine 5'-phosphate. XTP + H2O <=> Xanthosine 5'-phosphate + Diphosphate (R02720, EC 3.6.1.66). Catalysed by XTP/dITP diphosphohydrolase: QLS71_013585.
- dIDP <=> dITP. ATP + dIDP <=> ADP + dITP (R03530, EC 2.7.4.6). Catalysed by nucleoside-diphosphate kinase: QLS71_003275.
- dITP => 2'-Deoxyinosine 5'-phosphate. dITP + H2O <=> 2'-Deoxyinosine 5'-phosphate + Diphosphate (R03531, EC 3.6.1.66). Catalysed by XTP/dITP diphosphohydrolase: QLS71_013585.
- 2'-Deoxyinosine 5'-phosphate => Deoxyinosine. 2'-Deoxyinosine 5'-phosphate + H2O <=> Deoxyinosine + Orthophosphate (R12958, EC 3.1.3.5). Catalysed by 5'-nucleotidase: QLS71_019145; 5'/3'-nucleotidase: surE.
- Deoxyinosine <=> Hypoxanthine. Deoxyinosine + Orthophosphate <=> Hypoxanthine + 2-Deoxy-D-ribose 1-phosphate (R02748, EC 2.4.2.1). Catalysed by purine-nucleoside phosphorylase: QLS71_009870; purine-nucleoside phosphorylase: deoD.
- IDP <=> ITP. ATP + IDP <=> ADP + ITP (R00722, EC 2.7.4.6). Catalysed by nucleoside-diphosphate kinase: QLS71_003275.
- dAMP <=> dADP. ATP + dAMP <=> ADP + dADP (R01547, EC 2.7.4.3). Catalysed by adenylate kinase: QLS71_010125.
- dAMP => Deoxyadenosine. dAMP + H2O <=> Deoxyadenosine + Orthophosphate (R02088, EC 3.1.3.5). Catalysed by 5'-nucleotidase: QLS71_019145; 5'/3'-nucleotidase: surE.
- Deoxyadenosine => dAMP. ATP + Deoxyadenosine <=> ADP + dAMP (R02089, EC 2.7.1.76). Catalysed by deoxyadenosine/deoxycytidine kinase: QLS71_004675.
- Deoxyadenosine <=> Adenine. Deoxyadenosine + Orthophosphate <=> Adenine + 2-Deoxy-D-ribose 1-phosphate (R02557, EC 2.4.2.1). Catalysed by purine-nucleoside phosphorylase: QLS71_009870; purine-nucleoside phosphorylase: deoD.

## Modules complete in this genome
- Adenine ribonucleotide biosynthesis, IMP => ADP,ATP (M00049)
- Guanine ribonucleotide biosynthesis, IMP => GDP,GTP (M00050)
- Pyrimidine ribonucleotide biosynthesis, UMP => UDP/UTP,CDP/CTP (M00052)
- Deoxyribonucleotide biosynthesis, ADP/GDP/CDP/UDP => dATP/dGTP/dCTP/dUTP (M00053)
